Cardiolipin Biosynthesis CL(i-16:0/a-17:0/a-17:0/24:0) (PW375057)

Organism: Homo sapiens
Category: Metabolic

Description:
Cardiolipin (CL) is an important component of the inner mitochondrial membrane where it constitutes about 20% of the total lipid composition. It is essential for the optimal function of numerous enzymes that are involved in mitochondrial energy metabolism (Wikipedia). Cardiolipin biosynthesis occurs mainly in the mitochondria, but there also exists an alternative synthesis route for CDP-diacylglycerol that takes place in the endoplasmic reticulum. This second route may supplement this pathway. All membrane-localized enzymes are coloured dark green in the image. First, dihydroxyacetone phosphate (or glycerone phosphate) from glycolysis is used by the cytosolic enzyme glycerol-3-phosphate dehydrogenase [NAD(+)] to synthesize sn-glycerol 3-phosphate. Second, the mitochondrial outer membrane enzyme glycerol-3-phosphate acyltransferase esterifies an acyl-group to the sn-1 position of sn-glycerol 3-phosphate to form 1-acyl-sn-glycerol 3-phosphate (lysophosphatidic acid or LPA). Third, the enzyme 1-acyl-sn-glycerol-3-phosphate acyltransferase converts LPA into phosphatidic acid (PA or 1,2-diacyl-sn-glycerol 3-phosphate) by esterifying an acyl-group to the sn-2 position of the glycerol backbone. PA is then transferred to the inner mitochondrial membrane to continue cardiolipin synthesis. Fourth, magnesium-dependent phosphatidate cytidylyltransferase catalyzes the conversion of PA into CDP-diacylglycerol. Fifth, CDP-diacylglycerol--glycerol-3-phosphate 3-phosphatidyltransferase synthesizes phosphatidylglycerophosphate (PGP). Sixth, phosphatidylglycerophosphatase and protein-tyrosine phosphatase dephosphorylates PGP to form phosphatidylglycerol (PG). Last, cardiolipin synthase catalyzes the synthesis of cardiolipin by transferring a phosphatidyl group from a second CDP-diacylglycerol to PG. It requires a divalent metal cation cofactor.

Reactions among these elements:
1. Dihydroxyacetone phosphate + NADH => Glycerol 3-phosphate + NAD; catalysed by Glycerol-3-phosphate dehydrogenase [NAD(+)], cytoplasmic (GPD1)

Proteins:
Glycerol-3-phosphate dehydrogenase [NAD(+)], cytoplasmic (GPD1, P21695); 1-Acyl-sn-glycerol-3-phosphate acyltransferase epsilon (AGPAT5, Q9NUQ2); Phosphatidate cytidylyltransferase 2 (CDS2, O95674); CDP-diacylglycerol--glycerol-3-phosphate 3-phosphatidyltransferase, mitochondrial (PGS1, Q32NB8); Phosphatidylglycerophosphatase and protein-tyrosine phosphatase 1 (PTPMT1, Q8WUK0); Cardiolipin synthase (CRLS1, Q9UJA2); Glycerol-3-phosphate acyltransferase

Genes in the diagram:
GPAM

Metabolites:
Anteisoheptadecanoyl-CoA; CDP-DG(i-16:0/a-17:0); Coenzyme A; Cytidine monophosphate; Cytidine triphosphate; Dihydroxyacetone phosphate; Glycerol 3-phosphate; Hydrogen Ion; Isohexadecanoyl-CoA; NAD; NADH; PG(16:0/16:0); Phosphate; Pyrophosphate; Water

References:
PMID 16678169, PMID 21173190, PMID 22409430, PMID 16460752